A KEGG organism pathway
Organism: Burkholderia humptydooensis MSMB43 (Prokaryotes > Bacteria > Betaproteobacteria > Burkholderia)
The steps and any description are KEGG's general ones. This genome's genes are matched to them by orthology.

Reaction sequence 1 (genes listed for only part of it):
1) D-Glyceraldehyde 3-phosphate + Pyruvate <=> 1-Deoxy-D-xylulose 5-phosphate. Pyruvate + D-Glyceraldehyde 3-phosphate <=> 1-Deoxy-D-xylulose 5-phosphate + CO2 (R05636, EC 2.2.1.7). Catalysed by 1-deoxy-D-xylulose-5-phosphate synthase: AQ610_28905.
2) 1-Deoxy-D-xylulose 5-phosphate => 2-C-Methyl-D-erythritol 4-phosphate. 2-C-Methyl-D-erythritol 4-phosphate + NADP+ <=> 1-Deoxy-D-xylulose 5-phosphate + NADPH + H+ (R05688, EC 1.1.1.267). Catalysed by 1-deoxy-D-xylulose-5-phosphate reductoisomerase: AQ610_07445.
3) 2-C-Methyl-D-erythritol 4-phosphate => 4-(Cytidine 5'-diphospho)-2-C-methyl-D-erythritol. 2-C-Methyl-D-erythritol 4-phosphate + CTP <=> 4-(Cytidine 5'-diphospho)-2-C-methyl-D-erythritol + Diphosphate (R05633, EC 2.7.7.60). Catalysed by 2-C-methyl-D-erythritol 4-phosphate cytidylyltransferase: AQ610_07770.
4) 4-(Cytidine 5'-diphospho)-2-C-methyl-D-erythritol => 2-Phospho-4-(cytidine 5'-diphospho)-2-C-methyl-D-erythritol. 4-(Cytidine 5'-diphospho)-2-C-methyl-D-erythritol + ATP <=> 2-Phospho-4-(cytidine 5'-diphospho)-2-C-methyl-D-erythritol + ADP (R05634, EC 2.7.1.148). Catalysed by 4-diphosphocytidyl-2-C-methyl-D-erythritol kinase: ipk (AQ610_16150).
5) 2-Phospho-4-(cytidine 5'-diphospho)-2-C-methyl-D-erythritol => 2-C-Methyl-D-erythritol 2,4-cyclodiphosphate. 2-Phospho-4-(cytidine 5'-diphospho)-2-C-methyl-D-erythritol <=> 2-C-Methyl-D-erythritol 2,4-cyclodiphosphate + CMP (R05637, EC 4.6.1.12). Catalysed by 2-C-methyl-D-erythritol 2,4-cyclodiphosphate synthase: AQ610_07775.
6) 2-C-Methyl-D-erythritol 2,4-cyclodiphosphate => 1-Hydroxy-2-methyl-2-butenyl 4-diphosphate. 2-C-Methyl-D-erythritol 2,4-cyclodiphosphate + 2 Reduced ferredoxin <=> 1-Hydroxy-2-methyl-2-butenyl 4-diphosphate + H2O + 2 Oxidized ferredoxin (R08689, EC 1.17.7.1). Catalysed by (E)-4-hydroxy-3-methylbut-2-enyl-diphosphate synthase: ispG (AQ610_08470). Alternatively: 1-Hydroxy-2-methyl-2-butenyl 4-diphosphate + H2O + Oxidized flavodoxin <=> 2-C-Methyl-D-erythritol 2,4-cyclodiphosphate + Reduced flavodoxin (R10859, EC 1.17.7.3). Catalysed by (E)-4-hydroxy-3-methylbut-2-enyl-diphosphate synthase: ispG.
7) 1-Hydroxy-2-methyl-2-butenyl 4-diphosphate => Isopentenyl diphosphate. 1-Hydroxy-2-methyl-2-butenyl 4-diphosphate + 2 Reduced ferredoxin + 2 H+ <=> Isopentenyl diphosphate + 2 Oxidized ferredoxin + H2O (R05884, EC 1.17.7.4). Catalysed by 4-hydroxy-3-methylbut-2-en-1-yl diphosphate reductase: ispH (AQ610_14490), AQ610_20370.
8) Isopentenyl diphosphate <=> Dimethylallyl diphosphate. Reaction R01123. No gene is listed for this step.

Reaction sequence 2 (genes listed for only part of it):
1) Dimethylallyl diphosphate + Isopentenyl diphosphate => Geranyl diphosphate. Dimethylallyl diphosphate + Isopentenyl diphosphate <=> Diphosphate + Geranyl diphosphate (R01658, EC 2.5.1.1). Catalysed by farnesyl diphosphate synthase: AQ610_28910.
2) Geranyl diphosphate + Isopentenyl diphosphate => trans,trans-Farnesyl diphosphate. Geranyl diphosphate + Isopentenyl diphosphate <=> Diphosphate + trans,trans-Farnesyl diphosphate (R02003, EC 2.5.1.10). Catalysed by farnesyl diphosphate synthase: AQ610_28910.
3) trans,trans-Farnesyl diphosphate + Isopentenyl diphosphate => Geranylgeranyl diphosphate. Reaction R02061. No gene is listed for this step.

Further reactions:
- Acetyl-CoA <=> Acetoacetyl-CoA. 2 Acetyl-CoA <=> CoA + Acetoacetyl-CoA (R00238, EC 2.3.1.16, 2.3.1.9). Catalysed by acetyl-CoA C-acetyltransferase: AQ610_00100, AQ610_08590, AQ610_08620, AQ610_16825; acetyl-CoA acyltransferase: AQ610_08000.
- trans-Anhydromevalonate 5-phosphate => Isopentenyl phosphate. trans-Anhydromevalonate 5-phosphate <=> Isopentenyl phosphate + CO2 (R12895, EC 4.1.1.126). Catalysed by flavin prenyltransferase: AQ610_02260.
- 1-Hydroxy-2-methyl-2-butenyl 4-diphosphate => Dimethylallyl diphosphate. Dimethylallyl diphosphate + 2 Oxidized ferredoxin + H2O <=> 1-Hydroxy-2-methyl-2-butenyl 4-diphosphate + 2 Reduced ferredoxin + 2 H+ (R08210, EC 1.17.7.4). Catalysed by 4-hydroxy-3-methylbut-2-en-1-yl diphosphate reductase: ispH, AQ610_20370.
- trans,trans-Farnesyl diphosphate => di-trans,poly-cis-Undecaprenyl diphosphate. trans,trans-Farnesyl diphosphate + 8 Isopentenyl diphosphate <=> di-trans,poly-cis-Undecaprenyl diphosphate + 8 Diphosphate (R06447, EC 2.5.1.31). Catalysed by undecaprenyl diphosphate synthase: AQ610_07435.
- trans,trans-Farnesyl diphosphate => all-trans-Octaprenyl diphosphate. trans,trans-Farnesyl diphosphate + 5 Isopentenyl diphosphate <=> all-trans-Octaprenyl diphosphate + 5 Diphosphate (R09248, EC 2.5.1.90). Catalysed by octaprenyl-diphosphate synthase: AQ610_02875.
- S-Farnesyl protein => Protein C-terminal S-farnesyl-L-cysteine. S-Farnesyl protein + H2O <=> Protein C-terminal S-farnesyl-L-cysteine + Peptide (R09845, EC 3.4.24.84). Catalysed by STE24 endopeptidase: AQ610_05810.

Name of this pathway: Terpenoid backbone biosynthesis - Burkholderia humptydooensis MSMB43
KEGG pathway bud00900
Class: Metabolism > Metabolism of terpenoids and polyketides

Terpenoids, also known as isoprenoids, are a large class of natural products consisting of isoprene (C5) units. There are two biosynthetic pathways, the mevalonate pathway and the non-mevalonate pathway or the MEP/DOXP pathway, for the terpenoid building blocks: isopentenyl diphosphate (IPP) and dimethylallyl diphosphate (DMAPP). The action of prenyltransferases then generates higher-order building blocks: geranyl diphosphate (GPP), farsenyl diphosphate (FPP), and geranylgeranyl diphosphate (GGPP), which are the precursors of monoterpenoids (C10), sesquiterpenoids (C15), and diterpenoids (C20), respectively. Condensation of these building blocks gives rise to the precursors of sterols (C30) and carotenoids (C40). The MEP/DOXP pathway is absent in higher animals and fungi, but in green plants the MEP/DOXP and mevalonate pathways co-exist in separate cellular compartments. The MEP/DOXP pathway, operating in the plastids, is responsible for the formation of essential oil monoterpenes and linalyl acetate, some sesquiterpenes, diterpenes, and carotenoids and phytol. The mevalonate pathway, operating in the cytosol, gives rise to triterpenes, sterols, and most sesquiterpenes.
